One subsystem of Hyphomicrobium-nitrativorans (paromita98/RECONSTRUCTION-OF-GENOME-SCALE-METABOLIC-MODEL), a genome-scale metabolic model of Hyphomicrobium nitrativorans: 5 reactions and 2 genes.

1. Malonyl-CoA:[acyl-carrier-protein] S-malonyltransferase, EC 2.3.1.86
   Malonyl-CoA + ACP -> CoA + Malonyl-acyl-carrierprotein-  (cytosol)
   Genes: NC_022997_1_2238849_2237194

2. myristate-[acyl-carrier-protein] ligase, EC 6.2.1.20
   ATP + ACP + Myristic acid -> H+ + AMP + PPi + Myristoyl-ACP  (cytosol)
   Genes: NC_022997_1_2252623_2256021

3. laurate-[acyl-carrier-protein] ligase, EC 6.2.1.20
   ATP + ACP + ddca -> H+ + AMP + PPi + Dodecanoyl-ACP  (cytosol)
   Genes: NC_022997_1_2252623_2256021

4. acyl-[acyl-carrier-protein] synthetase  (n-C10:0), EC 6.2.1.20
   ATP + ACP + Decanoate -> H+ + AMP + PPi + Decanoyl-ACP  (cytosol)
   Genes: NC_022997_1_2252623_2256021

5. acyl-[acyl-carrier-protein] synthetase  (n-C8:0), EC 6.2.1.20
   ATP + ACP + octanoate -> H+ + AMP + PPi + Octanoyl-ACP  (cytosol)
   Genes: NC_022997_1_2252623_2256021

Genes: NC_022997_1_2238849_2237194, NC_022997_1_2252623_2256021

Subsystem: mycobactin biosynthesis